Phospholipid Biosynthesis (SMP0456500)

Organism: Raoultella planticola
Category: Metabolite Pathway / Metabolic
Propagated by homology from SMP0001017

Description:
Phospholipids are membrane components in E. coli. The major phospholipids of E. coli are phosphatidylethanolamine, phosphatidylglycerol, and cardiolipin. All phospholipids contain sn-glycerol-3-phosphate esterified with fatty acids at the sn-1 and sn-2 positions. The reaction starts from a glycerone phosphate (dihydroxyacetone phosphate) produced in glycolysis. The glycerone phosphate is transformed into an sn-glycerol 3-phosphate (glycerol 3 phosphate) by NADPH-driven glycerol-3-phosphate dehydrogenase. sn-Glycerol 3-phosphate is transformed to a 1-acyl-sn-glycerol 3-phosphate (lysophosphatidic acid). This can be achieved by an sn-glycerol-3-phosphate acyltransferase that interacts either with a long-chain acyl-CoA or with an acyl-[acp]. The 1-acyl-sn-glycerol 3-phosphate is transformed into a 1,2-diacyl-sn-glycerol 3-phosphate (phosphatidic acid) through a 1-acylglycerol-3-phosphate O-acyltransferase. This compound is then converted into a CPD-diacylglycerol through a CTP phosphatidate cytididyltransferase. CPD-diacylglycerol can be transformed either into an L-1-phosphatidylserine or an L-1-phosphatidylglycerol-phosphate through a phosphatidylserine synthase or a phosphatidylglycerophosphate synthase, respectively. The L-1-phosphatidylserine transforms into L-1-phosphatidylethanolamine through a phosphatidylserine decarboxylase. On the other hand, L-1-phosphatidylglycerol-phosphate gets transformed into an L-1-phosphatidyl-glycerol through a phosphatidylglycerophosphatase. These 2 products combine to produce a cardiolipin and an ethanolamine. The L-1 phosphatidyl-glycerol can also interact with cardiolipin synthase resulting in a glycerol and a cardiolipin.